Model Exported from COBRA Toolbox (sysbiolux/ISB705MetabolicNetworkModeling): Glyoxylate and dicarboxylate metabolism
Organism: Arabidopsis thaliana
19 reactions and 25 genes.

- (S)-Malate_c + NAD+ ⇌ H+_c + NADH + Oxaloacetate_c in the unknownCompartment3. malate dehydrogenase, cytosolic, putative (EC 1.1.1.37), encoded by c-NAD-MDH1 or mMDH1 or PMDH1 or mMDH2 or MDH or PMDH2 or c-NAD-MDH2 or c-NAD-MDH3 or AT5G58330.
- 5,10-Methylenetetrahydrofolate + NADP+ ⇌ 5,10-Methenyltetrahydrofolate + H+_c + NADPH in the unknownCompartment3. tetrahydrofolate dehydrogenase/cyclohydrolase, putative (EC 3.5.4.9), encoded by AT3G12290.
- 5,10-Methenyltetrahydrofolate + H2O_c ⇌ 10-Formyltetrahydrofolate + H+_c in the unknownCompartment3. formate--tetrahydrofolate ligase / 10-formyltetrahydrofolate synthetase (THFS) (EC 3.5.4.9, 6.3.4.3), encoded by THFS or AT3G12290.
- ATP_c + Formate + Tetrahydrofolate ⇌ 10-Formyltetrahydrofolate + ADP_c + Orthophosphate_c in the unknownCompartment3. formate--tetrahydrofolate ligase / 10-formyltetrahydrofolate synthetase (THFS) (EC 3.5.4.9, 6.3.4.3), encoded by THFS or AT3G12290.
- 10-Formyltetrahydrofolate + H2O_c → Formate + Tetrahydrofolate in the unknownCompartment3. formyltetrahydrofolate deformylase, putative (EC 3.5.1.10), encoded by AT4G17360.
- (S)-Malate_m + NAD+ ⇌ H+_m + NADH + Oxaloacetate_m in the unknownCompartment5. malate dehydrogenase [NAD], mitochondrial (EC 1.1.1.37), encoded by c-NAD-MDH1 or mMDH1 or PMDH1 or mMDH2 or MDH or PMDH2 or c-NAD-MDH2 or c-NAD-MDH3 or AT5G58330.
- Acetyl-CoA + H2O_m + Oxaloacetate_m → Citrate_m + CoA_m in the unknownCompartment5. citrate synthase, mitochondrial, putative (EC 2.3.3.3), no gene assigned.
- (S)-Malate_p + NAD+ ⇌ H+_p + NADH + Oxaloacetate_p in the unknownCompartment6. malate dehydrogenase [NAD], chloroplast (MDH) (EC 1.1.1.37), encoded by c-NAD-MDH1 or mMDH1 or PMDH1 or mMDH2 or MDH or PMDH2 or c-NAD-MDH2 or c-NAD-MDH3 or AT5G58330.
- Glycolate_x + Oxygen_x → Glyoxylate + H2O2_x in the unknownCompartment8. (S)-2-hydroxy-acid oxidase, peroxisomal, putative / glycolate oxidase, putative / short chain alpha-hydroxy acid oxidase, putative (EC 1.1.3.15), encoded by GOX2 or GOX3.
- Acetyl-CoA + Glyoxylate + H2O_x ⇌ (S)-Malate_x + CoA_x in the unknownCompartment8. malate synthase, putative (EC 2.3.3.9), encoded by MLS.
- (S)-Malate_x + NAD+_x ⇌ H+_x + NADH_x + Oxaloacetate_x in the unknownCompartment8. malate dehydrogenase, glyoxysomal, putative (EC 1.1.1.37), encoded by c-NAD-MDH1 or mMDH1 or PMDH1 or mMDH2 or MDH or PMDH2 or c-NAD-MDH2 or c-NAD-MDH3 or AT5G58330.
- Formate + NAD+_x ⇌ CO2 + H+_x + NADH_x in the unknownCompartment8. formate dehydrogenase (FDH) (EC 1.2.1.2), encoded by FDH.
- Acetyl-CoA + H2O_x + Oxaloacetate_x → Citrate_x + CoA_x in the unknownCompartment8. citrate synthase, glyoxysomal, putative (EC 2.3.3.3), no gene assigned.
- Citrate_x ⇌ H2O_x + cis-Aconitate in the unknownCompartment8. aconitate hydratase, cytoplasmic, putative / citrate hydro-lyase/aconitase, putative (EC 4.2.1.4), no gene assigned.
- H2O_x + cis-Aconitate ⇌ Isocitrate_x in the unknownCompartment8. aconitate hydratase, cytoplasmic, putative / citrate hydro-lyase/aconitase, putative (EC 4.2.1.3), encoded by ACO3 or ACO2 or ACO1.
- Isocitrate_x → Glyoxylate + Succinate_x in the unknownCompartment8. isocitrate lyase, putative (EC 4.1.3.1), encoded by ICL.
- D-Ribulose 1,5-bisphosphate + Oxygen_p → 2-Phosphoglycolate + 3-Phospho-D-glycerate_p in the unknownCompartment6. ribulose bisphosphate carboxylase small chain 1A / RuBisCO small subunit 1A (RBCS-1A) (ATS1A) (EC 4.1.1.39), encoded by rbcL or RBCS1A or RBCS3B or RBCS2B or RBCS1B.
- 2-Phosphoglycolate + H2O_p → Glycolate_p + Orthophosphate_p in the unknownCompartment6. phosphoglycolate phosphatase (EC 3.1.3.18), no gene assigned.
- ATP_p + D-Glycerate_p ⇌ 3-Phospho-D-glycerate_p + ADP_p in the unknownCompartment6. glycerate kinase (EC 2.7.1.31), no gene assigned.

Genes: c-NAD-MDH1, mMDH1, PMDH1, mMDH2, MDH, PMDH2, c-NAD-MDH2, c-NAD-MDH3, AT5G58330, MLS, GOX2, GOX3, ICL, FDH, THFS, AT3G12290, AT4G17360, ACO3, ACO2, ACO1, rbcL, RBCS1A, RBCS3B, RBCS2B, RBCS1B